The Consensus Genome-Scale Metabolic Model of Yeast (hongzhonglu/digital_cell_course): Pentose phosphate pathway
Organism: Saccharomyces cerevisiae S288C
13 reactions and 19 genes.

1. phosphoglucomutase (r_0888), EC 5.4.2.2
   D-glucose 6-phosphate ⇌ D-glucose 1-phosphate  (cytoplasm)
   Genes: PGM2 [YMR105C] or PGM1 [YKL127W]
   Evidence: PMID 18042468, 8119301

2. phosphopentomutase (r_0907), EC 5.4.2.2, 5.4.2.7
   alpha-D-ribose 1-phosphate(2-) ⇌ ribose-5-phosphate  (cytoplasm)
   Genes: PGM1 [YKL127W] or PGM2 [YMR105C] or PRM15 [YMR278W]

3. phosphoribosylpyrophosphate synthetase (r_0916), EC 2.7.6.1
   ATP + ribose-5-phosphate → AMP + H+ + PRPP  (cytoplasm)
   Genes: (PRS1 [YKL181W] and PRS2 [YER099C]) or (PRS1 [YKL181W] and PRS3 [YHL011C]) or (PRS1 [YKL181W] and PRS4 [YBL068W]) or (PRS2 [YER099C] and PRS5 [YOL061W]) or (PRS4 [YBL068W] and PRS5 [YOL061W])
   Evidence: PMID 10212224

4. ribose-5-phosphate isomerase (r_0982), EC 5.3.1.6
   D-ribulose 5-phosphate ⇌ ribose-5-phosphate  (cytoplasm)
   Genes: RKI1 [YOR095C]
   Evidence: PMID 9763699

5. transketolase 1 (r_1049), EC 2.2.1.1
   D-xylulose 5-phosphate + ribose-5-phosphate ⇌ glyceraldehyde 3-phosphate + sedoheptulose 7-phosphate  (cytoplasm)
   Genes: TKL2 [YBR117C] or TKL1 [YPR074C]
   Evidence: PMID 8268320

6. transaldolase (r_1048), EC 2.2.1.2
   glyceraldehyde 3-phosphate + sedoheptulose 7-phosphate ⇌ D-erythrose 4-phosphate + D-fructose 6-phosphate  (cytoplasm)
   Genes: NQM1 [YGR043C] or TAL1 [YLR354C]
   Evidence: PMID 8300619

7. transketolase 2 (r_1050), EC 2.2.1.1
   D-erythrose 4-phosphate + D-xylulose 5-phosphate ⇌ D-fructose 6-phosphate + glyceraldehyde 3-phosphate  (cytoplasm)
   Genes: TKL2 [YBR117C] or TKL1 [YPR074C]

8. D-Gluconate:NADP+ 5-oxidoreductase (r_4384), EC 1.1.1.-, 1.1.1.69
   H+ + NADPH + 5-dehydro-D-gluconate → NADP(+) + D-gluconate  (cytoplasm)
   Note: added after the Biolog update (PR #149); rhea:23936;5-dehydro-D-gluconate_C Source

9. glucose 6-phosphate dehydrogenase (r_0466), EC 1.1.1.49
   D-glucose 6-phosphate + NADP(+) → 6-O-phosphono-D-glucono-1,5-lactone + H+ + NADPH  (cytoplasm)
   Genes: ZWF1 [YNL241C]
   Evidence: PMID 2269430

10. 6-phosphogluconolactonase (r_0091), EC 3.1.1.31
   6-O-phosphono-D-glucono-1,5-lactone + H2O → 6-phospho-D-gluconate + H+  (cytoplasm)
   Genes: SOL4 [YGR248W] or SOL3 [YHR163W]
   Evidence: PMID 14454532

11. phosphogluconate dehydrogenase (r_0889), EC 1.1.1.44
   6-phospho-D-gluconate + NADP(+) → CO2 + D-ribulose 5-phosphate + NADPH  (cytoplasm)
   Genes: GND2 [YGR256W] or GND1 [YHR183W]
   Evidence: PMID 24626

12. ribulose 5-phosphate 3-epimerase (r_0984), EC 5.1.3.1
   D-ribulose 5-phosphate ⇌ D-xylulose 5-phosphate  (cytoplasm)
   Genes: RPE1 [YJL121C]
   Evidence: PMID 9032985

13. 6-phosphogluconate phosphatase (r_4567), EC 3.1.3.-, 3.1.3.2, 3.1.3.29
   6-phospho-D-gluconate + H2O → phosphate + D-gluconate  (cytoplasm)
   Note: metabolites observed in metabolomics data (PR #156) | model.S(610,3928) curated (PR #222)